One subsystem of 2016_01_18_meoh_models (marichards/methanococcus), a genome-scale metabolic model of an organism or community that the file does not name: 5 reactions and 5 genes.

- Sulfite + Phosphoenolpyruvate -> (2R)-Phosphosulfolactate in the cytosol. (2R)-O-phospho-3-sulfolactate sulfo-lyase (EC 4.4.1.19), encoded by mmp0273.
- H2O + (2R)-Phosphosulfolactate -> H+ + Phosphate + (2R)-3-Sulfolactate in the cytosol. (R)-2-phospho-3-sulfolactate phosphohydrolase (EC 3.1.3.71), encoded by mmp0161.
- NAD + (2R)-3-Sulfolactate <-> H+ + NADH + 3-Sulfopyruvate in the cytosol. (R)-2-hydroxyacid:NAD+ oxidoreductase (EC 1.1.1.272), encoded by mmp1133.
- H+ + 3-Sulfopyruvate -> CO2 + Sulfoacetaldehyde in the cytosol. sulfopyruvate carboxy-lyase (EC 4.1.1.79), encoded by mmp0411 and mmp1689.
- H2S + H2 + Sulfoacetaldehyde -> H2O + CoM in the cytosol. Coenzyme M synthesis, no gene assigned.

Subsystem: Coenzyme M Biosynthesis